One subsystem of ArabidopsisCoreModel (antoniofranky/COCOA.jl), a genome-scale metabolic model of an organism or community that the file does not name: 7 reactions and 10 genes.

- H+ + NADPH + Aspartyl-4-phosphate => NADP+ + Orthophosphate + L-Aspartate 4-semialdehyde in the chloroplast. Asp-SeA dehydrogenase (EC 1.2.1.11), encoded by At1g14810.
- Pyruvate + L-Aspartate 4-semialdehyde => 2 H2O + H+ + 2,3-Dihydrodipicolinate in the chloroplast. DHD synthase (EC 4.3.3.7), encoded by DHDPS2 or DHDPS1.
- H+ + NADH + 2,3-Dihydrodipicolinate => NAD+ + 2,3,4,5-Tetrahydrodipicolinate in the chloroplast. DHD reductase (EC 1.17.1.8), encoded by DAPB3 or DAPB2 or DAPB1.
- H2O + H+ + L-Glutamate + 2,3,4,5-Tetrahydrodipicolinate => 2-Oxoglutarate + Diaminopimelate in the chloroplast. DAP aminotransferase (EC 2.6.1.83), encoded by DAP.
- Diaminopimelate => meso-Diaminopimelate in the chloroplast. DAP epimerase (EC 5.1.1.7), encoded by DAPF.
- H+ + meso-Diaminopimelate => CO2 + L-Lysine in the chloroplast. DAP decarboxylase (EC 4.1.1.20), encoded by LYSA1 or LYSA2.
- H+ + NADPH + 2,3-Dihydrodipicolinate => NADP+ + 2,3,4,5-Tetrahydrodipicolinate in the chloroplast. DHD reductase (EC 1.17.1.8), encoded by DAPB3 or DAPB2 or DAPB1.

Subsystem: lysine synthesis